AGORA2 Bifidobacterium breve 2L: CoA synthesis
Organism: Bifidobacterium breve 2L
7 reactions and 6 genes.

reaction | equation | compartment | EC | gene rule | PMID
acyl-carrier protein synthase | apoprotein + CoA → acyl carrier protein + H+ + adenosine 3,5-bismonophosphate(4-) | cytosol | 2.7.8.7 | B2L_RS03440 | -
2 dehydropantoate 2 reductase | 2-Dehydropantoate + H+ + NADPH ⇌ NADP+ + (R)-Pantoate | cytosol | 1.1.1.169 | B2L_RS04970 or B2L_RS04975 | -
Pantothenate Kinase | ATP + (R)-Pantothenate → D-4-Phosphopantothenate + ADP + H+ | cytosol | 2.7.1.33 | B2L_RS03795 | -
Phosphopantothenate-Cysteine Ligase | D-4-Phosphopantothenate + ATP + L-cysteine → N-((R)-4-Phosphopantothenoyl)-L-cysteine + AMP + H+ + Diphosphate | cytosol | 6.3.2.-, 6.3.2.5 | - | -
Phosphopantothenoylcysteine Decarboxylase | N-((R)-4-Phosphopantothenoyl)-L-cysteine + H+ → CO2 + Pantetheine 4-phosphate | cytosol | 4.1.1.36 | - | -
Phosphopantetheine Adenylyltransferase (Ec 2.7.7.3) | ATP + H+ + Pantetheine 4-phosphate → Dephospho-CoA + Diphosphate | cytosol | - | B2L_RS03275 | -
Dephospho Coenzyme A Kinase | ATP + Dephospho-CoA → ADP + CoA + H+ | cytosol | 2.7.1.24 | B2L_RS01835 | -